m9-EX_glc_e:7.44Context_Model (extrevaro/e-merlin): Transport, Outer Membrane
Organism: Pseudomonas putida KT2440
36 reactions and 21 genes.
The model file names no subsystems; reactions are grouped by the subsystem or pathway that their identifiers have in BiGG, VMH, KEGG or MetaCyc, so a group may be only a fragment of its pathway.

1. Cob(1)alamin transport via ton system (extermal) (CBL1tonex)
   Cob(I)alamin [extracellular space] + H+ [periplasm] -> Cob(I)alamin [periplasm] + H+ [cytosol]
   Genes: PP_0525 and PP_5306 and PP_5307 and PP_5308

2. D lysine transport via diffusion  extracellular to periplasm (DLYStex)
   D-Lysine [extracellular space] <-> D-Lysine [periplasm]
   Genes: PP_1206

3. Dimethyl sulfone transport via diffusion  extracellular to periplasm (DMSO2tex)
   Dimethyl sulfone [extracellular space] <-> Dimethyl sulfone [periplasm]
   Genes: PP_0234

4. Gallate outer membrane porin transport (GAt1)
   Gallic acid [extracellular space] <-> Gallic acid [periplasm]
   Genes: PP_2517

5. Ferulate transport via diffusion  extracellular to periplasm (FERtex)
   Ferulate [extracellular space] <-> Ferulate [periplasm]

6. Guanine transport via diffusion (extracellular to periplasm) (GUAtex)
   Guanine [extracellular space] <-> Guanine [periplasm]
   Genes: PP_4291 or PP_4293

7. Hexadecanoate transport via facilitated irreversible diffusion (extracellular to periplasm) (HDCAtexi)
   Hexadecanoate (n-C16:0) [extracellular space] -> Hexadecanoate (n-C16:0) [periplasm]
   Genes: PP_1689

8. Hexadecenoate transport via facilitated irreversible diffusion (extracellular to periplasm) (HDCEAtexi)
   Hexadecenoate (n-C16:1) [extracellular space] -> Hexadecenoate (n-C16:1) [periplasm]
   Genes: PP_1689

9. Heptanoate transport via diffusion  extracellular to periplasm (HPAtexi)
   Heptanoate [extracellular space] -> Heptanoate [periplasm]
   Genes: PP_1689

10. Inosine transport via diffusion (extracellular to periplasm) (INStex)
   Inosine [extracellular space] <-> Inosine [periplasm]
   Genes: PP_4291 or PP_4293

11. Linoleic acid  n C182  transport periplasm (LNLCtexi)
   Linoleic acid (all cis C18:2) n-6 [extracellular space] -> Linoleic acid (all cis C18:2) n-6 [periplasm]
   Genes: PP_1689

12. Nonanoate transport via diffusion  extracellular to periplasm (NONAtexi)
   Nonanoate C9H17O2 [extracellular space] -> Nonanoate C9H17O2 [periplasm]
   Genes: PP_1689

13. Octadecanoate transport via facilitated irreversible diffusion (extracellular to periplasm) (OCDCAtexi)
   Octadecanoate (n-C18:0) [extracellular space] -> Octadecanoate (n-C18:0) [periplasm]
   Genes: PP_1689

14. Octadecenoate (n-C18:1) transport via facilitated irreversible diffusion (extracellular to periplasm) (OCDCEAtexi)
   Octadecenoate (n-C18:1) [extracellular space] -> Octadecenoate (n-C18:1) [periplasm]
   Genes: PP_1689

15. Pentasulfonate transport via diffusion  extracellular to periplasm (PENTSOtex)
   Pentanesulfonate [extracellular space] <-> Pentanesulfonate [periplasm]
   Genes: PP_0234

16. 1  Phenyldecanoic acid transport via diffusion  extracellular to periplasm (PHEDCAtexi)
   10 Phenyldecanoic acid [extracellular space] -> 10 Phenyldecanoic acid [periplasm]
   Genes: PP_1689

17. 7 Phenylheptanoic acid transport via diffusion  extracellular to periplasm (PHEHPAtexi)
   7 Phenylheptanoic acid [extracellular space] -> 7 Phenylheptanoic acid [periplasm]
   Genes: PP_1689

18. 6 Phenylhexanoic transport via diffusion  extracellular to periplasm (PHEHXAtexi)
   6 Phenylhexanoic acid [extracellular space] -> 6 Phenylhexanoic acid [periplasm]
   Genes: PP_1689

19. 9 Phenylnonanoic acid transport via diffusion  extracellular to periplasm (PHENONAtexi)
   9 Phenylnonanoic acid [extracellular space] -> 9 Phenylnonanoic acid [periplasm]
   Genes: PP_1689

20. 8 Phenyloctanoic acid transport via diffusion  extracellular to periplasm (PHEOCTAtexi)
   8 Phenyloctanoic acid [extracellular space] -> 8 Phenyloctanoic acid [periplasm]
   Genes: PP_1689

21. 5 Phenylvaleric acid transport via diffusion  extracellular to periplasm (PHEPTtexi)
   5 phenylvaleric acid [extracellular space] -> 5 phenylvaleric acid [periplasm]
   Genes: PP_1689

22. Diphosphate transporter  periplasm (PPItex_1)
   Diphosphate [extracellular space] <-> Diphosphate [periplasm]
   Genes: PP_0037

23. 6E  Octadec 6 enoic acid transport via facilitated irreversible diffusion  extracellular to periplasm (PTSLAtexi)
   Petroselaidic acid [extracellular space] -> Petroselaidic acid [periplasm]
   Genes: PP_1689

24. Tetradecanoate transport via facilitated irreversible diffusion (extracellular to periplasm) (TTDCAtexi)
   Tetradecanoate (n-C14:0) [extracellular space] -> Tetradecanoate (n-C14:0) [periplasm]
   Genes: PP_1689

25. Tetradecenoate transport via facilitated irreversible diffusion (extracellular to periplasm) (TTDCEAtexi)
   Tetradecenoate (n-C14:1) [extracellular space] -> Tetradecenoate (n-C14:1) [periplasm]
   Genes: PP_1689

26. Tetracycline transport via TolC system (TTRCYCtpp)
   H+ [periplasm] + Tetracycline [periplasm] -> H+ [cytosol] + Tetracycline [extracellular space]
   Genes: (PP_0958 and PP_0959 and PP_0960) or (PP_1384 and PP_1385 and PP_1386)

27. Uridine transport via diffusion (extracellular to periplasm) (URItex)
   Uridine [extracellular space] <-> Uridine [periplasm]
   Genes: PP_4291 or PP_4293

28. Vacenic acid  transport via  extracellular to periplasm (VACCtex)
   Vaccenic acid [extracellular space] -> Vaccenic acid [periplasm]
   Genes: PP_1689

29. Vanillin transport via diffusion  extracellular to periplasm (VANLNtex)
   Vanillin [extracellular space] <-> Vanillin [periplasm]
   Genes: PP_3739

30. Vanillate transport via diffusion  extracellular to periplasm (VANLTtex)
   Vanillate [extracellular space] <-> Vanillate [periplasm]
   Genes: PP_1383 or PP_3739

31. 6 acetylthiohexanoic acid transport via diffusion  extracellular to periplasm (6ATHAtexi)
   6 acetylthiohexanoic acid [extracellular space] -> 6 acetylthiohexanoic acid [periplasm]
   Genes: PP_1689

32. Nicotinic acid transport (6HNACtex)
   6-Hydroxynicotinate [extracellular space] <-> 6-Hydroxynicotinate [periplasm]
   Genes: PP_3939

33. Adenosine transport via diffusion (extracellular to periplasm) (ADNtex)
   Adenosine [extracellular space] <-> Adenosine [periplasm]
   Genes: PP_4291 or PP_4293

34. Chloramphenicol transport via TolC system (CMtpp)
   Chloramphenicol [periplasm] + H+ [periplasm] -> Chloramphenicol [extracellular space] + H+ [cytosol]
   Genes: (PP_0958 and PP_0959 and PP_0960) or (PP_1384 and PP_1385 and PP_1386)

35. Fatty acid (dodecanoate) transport via facilitated irreversible diffusion (extracellular to periplasm) (DDCAtexi)
   Dodecanoate (n-C12:0) [extracellular space] -> Dodecanoate (n-C12:0) [periplasm]
   Genes: PP_1689

36. Protocatechuate outher membrane transport (3_4DHBZt2)
   3,4-Dihydroxybenzoate [extracellular space] <-> 3,4-Dihydroxybenzoate [periplasm]
   Genes: PP_1382